Bacterial secretion system - Cedecea neteri ND14a
KEGG pathway cen03070
Organism: Cedecea neteri ND14a (Prokaryotes > Bacteria > Enterobacteria > Cedecea)
The steps and any description are KEGG's general ones. This genome's genes are matched to them by orthology.
Class: Environmental Information Processing > Membrane transport

Genes:
LH86_02195: membrane protein [K12340]
LH86_11630: secretin [K03219]
LH86_11695: type III secretion regulator YopN/LcrE/InvE/MxiC [K04058]
LH86_11610: type III secretion protein [K03222]
ssaR (LH86_11660): type III secretion system protein SsaR [K03226]
LH86_11655: type III secretory protein EscS [K03227]
LH86_11650: type III secretion system protein [K03228]
LH86_11645: type III secretion system protein [K03229]
LH86_11690: type III secretion protein HrpI [K03230]
fliI (LH86_11680): ATP synthase [K03224; EC 7.4.2.8]
LH86_11665: protein HrcQ [K03225]
LH86_11620: type III secretion protein HrpE [K03223]
secD (LH86_10180): preprotein translocase subunit SecD [K03072]
LH86_10185: preprotein translocase subunit SecF [K03074]
secE (LH86_06305): preprotein translocase subunit SecE [K03073]
secG (LH86_02770): preprotein translocase subunit SecG [K03075]
secY (LH86_03340): preprotein translocase subunit SecY [K03076]
yajC (LH86_10175): preprotein translocase subunit YajC [K03210]
LH86_04650: membrane protein insertase [K03217]
secA (LH86_09045): preprotein translocase subunit SecA [K03070; EC 7.4.2.8]
LH86_09040: SecA regulator SecM [K13301]
LH86_04030: cell division protein FtsY [K03110]
LH86_05595: preprotein translocase subunit SecB [K03071]
LH86_00405: signal recognition particle [K03106; EC 3.6.5.4]
LH86_06170: preprotein translocase subunit TatA [K03116]
LH86_06175: preprotein translocase [K03117]
LH86_06180: twin-arginine protein translocation system subunit TatC [K03118]
tatE (LH86_10785): preprotein translocase subunit SecE [K03425]
LH86_15050: Hcp family T6SS protein CtsH1 [K11903]
LH86_15105: type VI secretion protein [K11906]
LH86_15085: type VI secretion protein VasK [K11891]
LH86_15040: membrane protein [K11892]
LH86_15055: ATPase [K11907]
